One subsystem of SRR9275559.asm1 (Gibbons-Lab/2021_microbiome_course_data), a genome-scale metabolic model of an organism or community that the file does not name: 32 reactions and 20 genes.
The model file names no subsystems; reactions are grouped by the subsystem or pathway that their identifiers have in BiGG, VMH, KEGG or MetaCyc, so a group may be only a fragment of its pathway.

reaction | equation | compartment | EC | gene rule | PMID
Aminobutyraldehyde dehydrogenase | 4-Aminobutanal + H2O + NAD+ → 4-Aminobutanoate + 2 H+ + NADH | cytosol | 1.2.1.-, 1.2.1.19, 1.2.1.3 | k141_12_41 | -
4-aminobutyrate transaminase | 4-Aminobutanoate + 2-Oxoglutarate → L-Glutamate + Succinic semialdehyde | cytosol | 2.6.1.19 | k141_58_81 or k141_72_4 | -
N-acetylglutamate synthase | Acetyl-CoA + L-Glutamate → N-Acetyl-L-glutamate + CoA + H+ | cytosol | 2.3.1.1 | k141_58_83 | -
Acetylglutamate kinase | N-Acetyl-L-glutamate + ATP → N-Acetyl-L-glutamyl 5-phosphate + ADP | cytosol | 2.7.2.8 | k141_58_82 | -
N-acetyl-g-glutamyl-phosphate reductase | N-Acetyl-L-glutamate 5-semialdehyde + NADP+ + Phosphate ⇌ N-Acetyl-L-glutamyl 5-phosphate + H+ + NADPH | cytosol | 1.2.1.38 | k141_58_84 | -
Acetylornithine transaminase | N2-Acetyl-L-ornithine + 2-Oxoglutarate ⇌ N-Acetyl-L-glutamate 5-semialdehyde + L-Glutamate | cytosol | 2.6.1.11 | k141_58_81 | -
Glutamate 5-kinase | ATP + L-Glutamate → ADP + L-Glutamate 5-phosphate | cytosol | 2.7.2.11 | k141_58_51 or k141_7_43 | -
Glutamate-5-semialdehyde dehydrogenase | L-Glutamate 5-phosphate + H+ + NADPH → L-Glutamate 5-semialdehyde + NADP+ + Phosphate | cytosol | 1.2.1.41 | k141_58_51 | -
L-glutamate 5-semialdehyde dehydratase (spontaneous) | L-Glutamate 5-semialdehyde → 1-Pyrroline-5-carboxylate + H2O + H+ | cytosol | - | none (spontaneous) | -
Pyrroline-5-carboxylate reductase | 1-Pyrroline-5-carboxylate + 2 H+ + NADPH → NADP+ + L-Proline | cytosol | 1.5.1.2 | k141_56_62 | -
Pyrroline-5-carboxylate reductase(nadh) | 1-Pyrroline-5-carboxylate + 2 H+ + NADH → NAD+ + L-Proline | cytosol | 1.5.1.2, 1.5.99.8 | k141_56_62 | -
Ornithine transaminase | 2-Oxoglutarate + Ornithine ⇌ L-Glutamate 5-semialdehyde + L-Glutamate | cytosol | 2.6.1.13 | k141_58_81 | -
Glutamate 5 semialdehyde dehydrogenase | L-Glutamate 5-phosphate + H+ + NADH → L-Glutamate 5-semialdehyde + NAD+ + Phosphate | cytosol | 1.2.1.41 | k141_58_51 | -
Succinate-semialdehyde dehydrogenase (NAD) | H2O + NAD+ + Succinic semialdehyde → 2 H+ + NADH + Succinate | cytosol | 1.2.1.16, 1.2.1.24 | k141_12_41 or k141_55_5 | -
Succinate-semialdehyde dehydrogenase (NADP) | H2O + NADP+ + Succinic semialdehyde → 2 H+ + NADPH + Succinate | cytosol | 1.2.1.16, 1.2.1.79 | k141_12_41 or k141_55_5 | -
Acetylornithine deacetylase | N2-Acetyl-L-ornithine + H2O → Acetate + Ornithine | cytosol | 3.5.1.14, 3.5.1.16 | k141_58_83 | -
Ornithine carbamoyltransferase | Carbamoyl phosphate + Ornithine ⇌ L-Citrulline + H+ + Phosphate | cytosol | 2.1.3.3 | k141_58_80 | -
Argininosuccinate synthase | L-Aspartate + ATP + L-Citrulline → AMP + N(omega)-(L-Arginino)succinate + H+ + Diphosphate | cytosol | 6.3.4.5 | k141_58_77 or k141_58_78 | -
Argininosuccinate lyase | N(omega)-(L-Arginino)succinate ⇌ L-Arginine + Fumarate | cytosol | 4.3.2.1 | k141_58_77 or k141_58_78 or k141_68_57 | -
L Arginine pyruvate transaminase | L-Arginine + Pyruvate ⇌ 2-Oxoarginine + L-Alanine | cytosol | 2.6.1.84 | k141_43_54 | -
Adenosylmethionine decarboxylase | S-Adenosyl-L-methionine + H+ → S-Adenosylmethioninamine + CO2 | cytosol | 4.1.1.50 | - | -
Spermidine synthase | S-Adenosylmethioninamine + Putrescine → 5-Methylthioadenosine + H+ + Spermidine | cytosol | 2.5.1.16 | - | -
Methylthioadenosine nucleosidase | 5-Methylthioadenosine + H2O → 5-Methylthio-D-ribose + Adenine | cytosol | 3.2.2.16, 3.2.2.9 | k141_24_32 | -
5-methylthioribose kinase | 5-Methylthio-D-ribose + ATP → 5-Methylthio-5-deoxy-D-ribose 1-phosphate + ADP + H+ | cytosol | 2.7.1.100 | - | -
5-methylthioribose-1-phosphate isomerase | 5-Methylthio-5-deoxy-D-ribose 1-phosphate ⇌ 5-Methylthio-5-deoxy-D-ribulose 1-phosphate | cytosol | 5.3.1.23 | - | -
5-Methylthio-5-deoxy-D-ribulose 1-phosphate dehydratase | 5-Methylthio-5-deoxy-D-ribulose 1-phosphate → 2,3-diketo-5-methylthio-1-phosphopentane + H2O | cytosol | 4.2.1.109 | - | -
Carbamoyl-phosphate synthase (glutamine-hydrolysing) | 2 ATP + L-Glutamine + H2O + Bicarbonate → 2 ADP + Carbamoyl phosphate + L-Glutamate + 2 H+ + Phosphate | cytosol | 6.3.5.5 | k141_31_56 or k141_31_57 or k141_52_10 or (k141_31_56 and k141_31_57) | -
L erythro 4 Hydroxyglutamate2 oxoglutarate aminotransferase | 2-Oxoglutarate + L erythro 4 Hydroxyglutamate → 4 Hydroxy 2 oxoglutarate + L-Glutamate | cytosol | 2.6.1.23 | k141_43_54 or k141_7_44 | -
L hydroxyproline reductase  NAD | L 1 Pyrroline 3 hydroxy 5 carboxylate + 2 H+ + NADH → Trans 4 Hydroxy L proline + NAD+ | cytosol | 1.5.1.12, 1.5.1.2 | k141_56_62 | -
L hydroxyproline reductase  NADP | L 1 Pyrroline 3 hydroxy 5 carboxylate + 2 H+ + NADPH ⇌ Trans 4 Hydroxy L proline + NADP+ | cytosol | 1.5.1.12, 1.5.1.2 | k141_56_62 | -
Trans-4-Hydroxy-L-proline:NAD+ 5-oxidoreductase Arginine and proline metabolism EC:1.5.1.2 | Trans 4 Hydroxy L proline + NAD+ ⇌ L 1 Pyrroline 3 hydroxy 5 carboxylate + 2 H+ + NADH | cytosol | 1.5.1.12, 1.5.1.2 | k141_56_62 | -
L-1-pyrroline-3-hydroxy-5-carboxylate dehydrogenase | L 1 Pyrroline 3 hydroxy 5 carboxylate + 2 H2O + NAD+ → L erythro 4 Hydroxyglutamate + H+ + NADH | cytosol | 1.2.1.88, 1.5.1.12 | - | -

Genes: k141_58_81, k141_72_4, k141_12_41, k141_58_82, k141_58_83, k141_58_84, k141_58_77, k141_58_78, k141_68_57, k141_43_54, k141_31_56, k141_31_57, k141_52_10, k141_7_44, k141_58_51, k141_7_43, k141_56_62, k141_24_32, k141_58_80, k141_55_5

Subsystem: Arginine and proline metabolism